Cacetobut_824Reg_malt (ErlonMendes/Engenharia-Quimica-MATLAB): Pentose phosphate pathway
Organism: Clostridium acetobutylicum ATCC 824
6 reactions and 9 genes.

1. ribose-5-phosphate isomerase (RPI), EC 5.3.1.6
   alpha-D-Ribose 5-phosphate <-> D-Ribulose 5-phosphate  (cytosol)
   Genes: CAC1431 or CAC0726 or CAC2880

2. ribulose 5-phosphate 3-epimerase (RPE), EC 5.1.3.1
   D-Ribulose 5-phosphate <-> D-Xylulose 5-phosphate  (cytosol)
   Genes: CAC1730

3. transketolase (TKT1), EC 2.2.1.1
   alpha-D-Ribose 5-phosphate + D-Xylulose 5-phosphate <-> Glyceraldehyde 3-phosphate + Sedoheptulose 7-phosphate  (cytosol)
   Genes: CAC1348 or CAC0944

4. transaldolase (TALA), EC 2.2.1.2
   Glyceraldehyde 3-phosphate + Sedoheptulose 7-phosphate <-> D-Fructose 6-phosphate + D-Erythrose 4-phosphate  (cytosol)
   Genes: CAC1347

5. transketolase (TKT2), EC 2.2.1.1
   D-Erythrose 4-phosphate + D-Xylulose 5-phosphate <-> D-Fructose 6-phosphate + Glyceraldehyde 3-phosphate  (cytosol)
   Genes: CAC1348 or CAC0944

6. G DHH2A (G_DHH2A)
   4-Hydroxy-2-ketopimelate <-> Pyruvate + Succinic semialdehyde  (cytosol)
   Genes: CAC0396 or CAC1343